One subsystem of EMBL GEMs Fusobacterium nucleatum subsp nucleatum ATCC 25586, a genome-scale metabolic model of Fusobacterium nucleatum subsp nucleatum ATCC 25586: 38 reactions and 10 genes.
The model file names no subsystems; reactions are grouped by the subsystem or pathway that their identifiers have in BiGG, VMH, KEGG or MetaCyc, so a group may be only a fragment of its pathway.

1. Acyl-CoA dehydrogenase (butanoyl-CoA), EC 1.3.99.3
   Butanoyl-CoA + FAD <-> Crotonoyl-CoA + FADH2  (cytosol)
   Genes: NP_604318.1

2. 3-hydroxyacyl-CoA dehydratase (3-hydroxybutanoyl-CoA), EC 4.2.1.55
   (S)-3-Hydroxybutanoyl-CoA <-> Crotonoyl-CoA + H2O  (cytosol)
   Genes: NP_603178.1 or NP_603917.1

3. Acyl-CoA dehydrogenase (hexanoyl-CoA), EC 1.3.99.3
   FAD + Hexanoyl-CoA (n-C6:0CoA) <-> FADH2 + Trans-Hex-2-enoyl-CoA  (cytosol)
   Genes: NP_604318.1

4. 3-hydroxyacyl-CoA dehydratase (3-hydroxyhexanoyl-CoA), EC 4.2.1.74
   (S)-3-Hydroxyhexanoyl-CoA <-> H2O + Trans-Hex-2-enoyl-CoA  (cytosol)
   Genes: NP_603178.1 or NP_603917.1

5. Acyl-CoA dehydrogenase (octanoyl-CoA), EC 1.3.99.3
   FAD + Octanoyl-CoA (n-C8:0CoA) <-> FADH2 + Trans-Oct-2-enoyl-CoA  (cytosol)
   Genes: NP_604318.1

6. 3-hydroxyacyl-CoA dehydratase (3-hydroxyoctanoyl-CoA), EC 4.2.1.74
   (S)-3-Hydroxyoctanoyl-CoA <-> H2O + Trans-Oct-2-enoyl-CoA  (cytosol)
   Genes: NP_603178.1 or NP_603917.1

7. Acyl-CoA dehydrogenase (decanoyl-CoA), EC 1.3.99.3
   Decanoyl-CoA (n-C10:0CoA) + FAD <-> Trans-Dec-2-enoyl-CoA + FADH2  (cytosol)
   Genes: NP_604318.1

8. 3-hydroxyacyl-CoA dehydratase (3-hydroxydecanoyl-CoA), EC 4.2.1.74
   (S)-3-Hydroxydecanoyl-CoA <-> Trans-Dec-2-enoyl-CoA + H2O  (cytosol)
   Genes: NP_603178.1 or NP_603917.1

9. Acyl-CoA dehydrogenase (dodecanoyl-CoA), EC 1.3.99.3
   Dodecanoyl-CoA (n-C12:0CoA) + FAD -> Trans-Dodec-2-enoyl-CoA + FADH2  (cytosol)
   Genes: NP_604318.1

10. 3-hydroxyacyl-CoA dehydratase (3-hydroxydodecanoyl-CoA), EC 4.2.1.74
   (S)-3-Hydroxydodecanoyl-CoA <-> Trans-Dodec-2-enoyl-CoA + H2O  (cytosol)
   Genes: NP_603178.1 or NP_603917.1

11. Acyl-CoA dehydrogenase (tetradecanoyl-CoA), EC 1.3.99.3
   FAD + Tetradecanoyl-CoA (n-C14:0CoA) <-> FADH2 + Trans-Tetradec-2-enoyl-CoA  (cytosol)
   Genes: NP_604318.1

12. 3-cis-2-trans-enoyl-CoA isomerase, EC 5.3.3.8
   Tetradecenoyl-CoA (n-C14:1CoA) <-> Trans-Tetradec-2-enoyl-CoA  (cytosol)
   Genes: NP_603178.1 or NP_603917.1

13. 3-hydroxyacyl-CoA dehydratase (3-hydroxytetradecanoyl-CoA), EC 4.2.1.74
   (S)-3-Hydroxytetradecanoyl-CoA <-> H2O + Trans-Tetradec-2-enoyl-CoA  (cytosol)
   Genes: NP_603178.1 or NP_603917.1

14. Acyl-CoA dehydrogenase (octadecanoyl-CoA)
   FAD + Stearoyl-CoA (n-C18:0CoA) <-> FADH2 + Trans-Octadec-2-enoyl-CoA  (cytosol)
   Genes: NP_604318.1

15. 3-cis-2-trans-enoyl-CoA isomerase, EC 5.3.3.8
   Octadecenoyl-CoA (n-C18:1CoA) <-> Trans-Octadec-2-enoyl-CoA  (cytosol)
   Genes: NP_603178.1 or NP_603917.1

16. 3-hydroxyacyl-CoA dehydratase (3-hydroxyoctadecanoyl-CoA), EC 4.2.1.134
   (S)-3-Hydroxyoctadecanoyl-CoA <-> H2O + Trans-Octadec-2-enoyl-CoA  (cytosol)
   Genes: NP_603178.1 or NP_603917.1

17. 3-cis-2-trans-enoyl-CoA isomerase, EC 5.3.3.8
   Hexadecenoyl-CoA (n-C16:1CoA) <-> Trans-Hexadec-2-enoyl-CoA  (cytosol)
   Genes: NP_603178.1 or NP_603917.1

18. Acyl-CoA dehydrogenase (hexadecanoyl-CoA), EC 1.3.99.3
   FAD + Palmitoyl-CoA (n-C16:0CoA) <-> FADH2 + Trans-Hexadec-2-enoyl-CoA  (cytosol)
   Genes: NP_604318.1

19. 3-hydroxyacyl-CoA dehydratase (3-hydroxyhexadecanoyl-CoA), EC 4.2.1.74
   (S)-3-Hydroxyhexadecanoyl-CoA <-> H2O + Trans-Hexadec-2-enoyl-CoA  (cytosol)
   Genes: NP_603178.1 or NP_603917.1

20. 3-hydroxyacyl-CoA dehydrogenase (3-oxooctanoyl-CoA), EC 1.1.1.35
   3-Oxooctanoyl-CoA + H+ + NADH <-> (S)-3-Hydroxyoctanoyl-CoA + NAD+  (cytosol)
   Genes: NP_603916.1

21. 3-hydroxyacyl-CoA dehydrogenase (3-oxodecanoyl-CoA), EC 1.1.1.35
   3-Oxodecanoyl-CoA + H+ + NADH <-> (S)-3-Hydroxydecanoyl-CoA + NAD+  (cytosol)
   Genes: NP_603916.1

22. 3-hydroxyacyl-CoA dehydrogenase (3-oxododecanoyl-CoA), EC 1.1.1.35
   3-Oxododecanoyl-CoA + H+ + NADH <-> (S)-3-Hydroxydodecanoyl-CoA + NAD+  (cytosol)
   Genes: NP_603916.1

23. 3-hydroxyacyl-CoA dehydrogenase (3-oxotetradecanoyl-CoA), EC 1.1.1.35
   3-Oxotetradecanoyl-CoA + H+ + NADH <-> (S)-3-Hydroxytetradecanoyl-CoA + NAD+  (cytosol)
   Genes: NP_603916.1

24. Acetyl-CoA C-acetyltransferase, EC 2.3.1.9
   2 Acetyl-CoA <-> Acetoacetyl-CoA + CoA  (cytosol)
   Genes: NP_603392.1

25. 3-hydroxyacyl-CoA dehydrogenase (acetoacetyl-CoA), EC 1.1.1.35
   Acetoacetyl-CoA + H+ + NADH <-> (S)-3-Hydroxybutanoyl-CoA + NAD+  (cytosol)
   Genes: NP_603916.1

26. Acetyl-CoA C-acyltransferase (butanoyl-CoA) (r), EC 2.3.1.9
   Acetyl-CoA + Butanoyl-CoA <-> 3-Oxohexanoyl-CoA + CoA  (cytosol)
   Genes: NP_603392.1

27. 3-hydroxyacyl-CoA dehydrogenase (3-oxohexanoyl-CoA), EC 1.1.1.35
   3-Oxohexanoyl-CoA + H+ + NADH <-> (S)-3-Hydroxyhexanoyl-CoA + NAD+  (cytosol)
   Genes: NP_603916.1

28. Acetyl-CoA C-acyltransferase (tetradecanoyl-CoA) (r), EC 2.3.1.9
   Acetyl-CoA + Tetradecanoyl-CoA (n-C14:0CoA) <-> 3-Oxohexadecanoyl-CoA + CoA  (cytosol)

29. 3-hydroxyacyl-CoA dehydrogenase (3-oxohexadecanoyl-CoA), EC 1.1.1.35
   3-Oxohexadecanoyl-CoA + H+ + NADH <-> (S)-3-Hydroxyhexadecanoyl-CoA + NAD+  (cytosol)
   Genes: NP_603916.1

30. Acetyl-CoA acyltransferase (hexadecanoyl-CoA), (r)
   3-Oxooctadecanoyl-CoA + CoA <-> Acetyl-CoA + Palmitoyl-CoA (n-C16:0CoA)  (cytosol)

31. Acetyl-CoA carboxylase, EC 6.4.1.2
   Acetyl-CoA + ATP + Bicarbonate -> ADP + H+ + Malonyl-CoA + Phosphate  (cytosol)

32. Malonyl-CoA-ACP transacylase, EC 2.3.1.86
   Acyl carrier protein + Malonyl-CoA <-> CoA + Malonyl-[acyl-carrier protein]  (cytosol)
   Genes: NP_603056.1 and NP_603057.1

33. Beta-ketoacyl-ACP synthase, EC 2.3.1.86
   Acetyl-ACP + H+ + Malonyl-[acyl-carrier protein] -> Acyl carrier protein + Acetoacetyl-ACP + CO2  (cytosol)
   Genes: NP_602650.1 or NP_603055.1 or NP_603058.1 or (NP_603055.1 and NP_603058.1)

34. Acetyl-CoA ACP transacylase, EC 2.3.1.86
   Acyl carrier protein + Acetyl-CoA <-> Acetyl-ACP + CoA  (cytosol)
   Genes: NP_603055.1 or NP_603058.1 or (NP_603055.1 and NP_603057.1)

35. Beta-ketoacyl-ACP synthase (2), EC 2.3.1.180
   Acetyl-CoA + H+ + Malonyl-[acyl-carrier protein] -> Acetoacetyl-ACP + CO2 + CoA  (cytosol)
   Genes: NP_603055.1 or NP_603058.1 or (NP_603055.1 and NP_603058.1)

36. Malonyl-ACP decarboxylase, EC 4.1.1.87
   H+ + Malonyl-[acyl-carrier protein] -> Acetyl-ACP + CO2  (cytosol)
   Genes: NP_603055.1 or NP_603058.1

37. 3-hydroxyacyl-CoA dehydrogenase (3-oxooctadecanoyl-CoA), peroxisomal, EC 1.1.1.35
   3-Oxooctadecanoyl-CoA + H+ + NADH <-> (S)-3-Hydroxyoctadecanoyl-CoA + NAD+  (cytosol)
   Genes: NP_603916.1

38. 3-hydroxyacyl-CoA dehydrogenase (3-oxooctadecanoyl-CoA), EC 1.1.1.35
   (S)-3-Hydroxyoctadecanoyl-CoA + NAD+ -> 3-Oxooctadecanoyl-CoA + H+ + NADH  (cytosol)

Subsystem: Membrane Lipid Metabolism